One subsystem of Male whole body metabolic reconstruction, Harvey. (Digital-Metabolic-Twin-Centre/gpuGEM), a genome-scale metabolic model of Homo sapiens: 47122 reactions and 439 genes (part 187 of 230).
The model file names no subsystems; reactions are grouped by the subsystem or pathway that their identifiers have in BiGG, VMH, KEGG or MetaCyc, so a group may be only a fragment of its pathway.

reaction | equation | compartment | EC | gene rule | PMID
Lung_ATPS4m | Lung_adp [mitochondrion] + Lung_pi [mitochondrion] + 4 Lung_h [compartment i] → Lung_h2o [mitochondrion] + 3 Lung_h [mitochondrion] + Lung_atp [mitochondrion] | several | - | ((ATP5F1D and ATP5F1A and ATP5F1B and ATP5F1C and ATP5F1E) or (ATP5F1A and ATP5F1D and ATP5F1E and ATP5F1B and ATP5F1C) or (ATP5F1D and ATP5F1C and ATP5F1A and ATP5F1E and ATP5F1B) or (ATP5F1A and ATP5F1D and ATP5F1B and ATP5F1C and ATP5F1E) or (ATP5F1D and ATP5F1A and ATP5F1E and ATP5F1B and ATP5F1C) or (ATP5F1D and ATP5F1A and ATP5F1B and ATP5F1C and ATP5F1E) or (ATP5F1D and ATP5F1A and ATP5F1E and ATP5F1B and ATP5F1C) or (ATP5F1D and ATP5F1A and ATP5F1C and ATP5F1B and ATP5F1E) or (ATP5F1A and ATP5F1C and ATP5F1D and ATP5F1B and ATP5F1E) or (ATP5F1D and ATP5F1A and ATP5F1B and ATP5F1C and ATP5F1E) or (ATP5F1D and ATP5F1E and ATP5F1B and ATP5F1C and ATP5F1A) or (ATP5F1D and ATP5F1B and ATP5F1C and ATP5F1A and ATP5F1E) or (ATP5F1D and ATP5F1C and ATP5F1B and ATP5F1A and ATP5F1E) or (ATP5F1C and ATP5F1D and ATP5F1E and ATP5F1B and ATP5F1A) or (ATP5F1D and ATP5F1A and ATP5F1C and ATP5F1E and ATP5F1B) or (ATP5F1D and ATP5F1A and ATP5F1E and ATP5F1B and ATP5F1C) or (ATP5F1D and ATP5F1C and ATP5F1A and ATP5F1B and ATP5F1E) or (ATP5F1D and ATP5F1B and ATP5F1C and ATP5F1A and ATP5F1E) or (ATP5F1C and ATP5F1D and ATP5F1B and ATP5F1A and ATP5F1E) or (ATP5F1D and ATP5F1E and ATP5F1B and ATP5F1C and ATP5F1A) or (ATP5F1C and ATP5F1D and ATP5F1A and ATP5F1B and ATP5F1E) or (ATP5F1D and ATP5F1C and ATP5F1E and ATP5F1B and ATP5F1A) or (ATP5F1A and ATP5F1C and ATP5F1D and ATP5F1E and ATP5F1B) or (ATP5F1C and ATP5F1D and ATP5F1A and ATP5F1E and ATP5F1B)) and ((ATP5MG and NSF and ATP5PD and ATP5MF and ATP5PF and ATP5MC1 and ATP5ME and ATP5PB) or (ATP5MC3 and NSF and ATP5PB and ATP5PD and ATP5ME and ATP5MG and ATP5MF and ATP5PF) or (NSF and ATP5PB and ATP5PD and ATP5ME and ATP5MG and ATP5MC2 and ATP5MF and ATP5PF) or (ATP5MG and NSF and ATP5PD and ATP5PF and ATP5MF and ATP5MC3 and ATP5ME and ATP5PB) or (NSF and ATP5PB and ATP5PD and ATP5MC1 and ATP5ME and ATP5MG and ATP5MF and ATP5PF) or (ATP5MC3 and NSF and ATP5MF and ATP5PB and ATP5PD and ATP5ME and ATP5MG and ATP5PF) or (ATP5MG and NSF and ATP5PD and ATP5MF and ATP5PF and ATP5PB and ATP5MC3 and ATP5ME) or (ATP5MC3 and ATP5MG and NSF and ATP5PD and ATP5PB and ATP5MF and ATP5PF and ATP5ME) or (ATP5MG and NSF and ATP5PD and ATP5PB and ATP5PF and ATP5MF and ATP5MC3 and ATP5ME) or (NSF and ATP5MF and ATP5PD and ATP5PF and ATP5MC1 and ATP5ME and ATP5PB and ATP5MG) or (ATP5MG and ATP5MC2 and NSF and ATP5PD and ATP5PF and ATP5MF and ATP5ME and ATP5PB) or (ATP5MG and NSF and ATP5PD and ATP5MF and ATP5PB and ATP5PF and ATP5MC3 and ATP5ME) or (ATP5MG and NSF and ATP5MC1 and ATP5MF and ATP5PB and ATP5PD and ATP5PF and ATP5ME) or (ATP5MG and NSF and ATP5PD and ATP5MF and ATP5MC3 and ATP5PF and ATP5ME and ATP5PB) or (NSF and ATP5PD and ATP5ME and ATP5PB and ATP5MG and ATP5MF and ATP5PF and ATP5MC3) or (NSF and ATP5MF and ATP5PB and ATP5PD and ATP5MC1 and ATP5ME and ATP5MG and ATP5PF) or (ATP5MG and NSF and ATP5MC1 and ATP5PD and ATP5MF and ATP5PF and ATP5ME and ATP5PB) or (NSF and ATP5PD and ATP5ME and ATP5PB and ATP5MG and ATP5PF and ATP5MC3 and ATP5MF) or (NSF and ATP5MF and ATP5PD and ATP5ME and ATP5PB and ATP5MG and ATP5MC3 and ATP5PF) or (ATP5MG and ATP5MC2 and NSF and ATP5PD and ATP5MF and ATP5PB and ATP5PF and ATP5ME) or (NSF and ATP5PD and ATP5PF and ATP5ME and ATP5PB and ATP5MG and ATP5MC3 and ATP5MF) or (NSF and ATP5PF and ATP5PB and ATP5PD and ATP5ME and ATP5MG and ATP5MC2 and ATP5MF) or (ATP5MG and ATP5MC2 and NSF and ATP5PD and ATP5MF and ATP5PF and ATP5ME and ATP5PB) or (ATP5MC3 and NSF and ATP5PB and ATP5PD and ATP5ME and ATP5MG and ATP5MF and ATP5PF) or (ATP5MG and NSF and ATP5PD and ATP5PB and ATP5PF and ATP5MF and ATP5MC3 and ATP5ME) or (NSF and ATP5MF and ATP5PB and ATP5PD and ATP5ME and ATP5MG and ATP5MC2 and ATP5PF) or (NSF and ATP5PD and ATP5MC1 and ATP5ME and ATP5PB and ATP5MG and ATP5MF and ATP5PF) or (ATP5MC3 and ATP5MG and NSF and ATP5PD and ATP5MF and ATP5PB and ATP5PF and ATP5ME) or (ATP5MG and NSF and ATP5MC1 and ATP5MF and ATP5PD and ATP5PF and ATP5ME and ATP5PB) or (NSF and ATP5PB and ATP5PF and ATP5PD and ATP5MC1 and ATP5ME and ATP5MG and ATP5MF) or (NSF and ATP5MF and ATP5PB and ATP5PD and ATP5ME and ATP5MC3 and ATP5MG and ATP5PF) or (ATP5MG and ATP5MC2 and NSF and ATP5PD and ATP5MF and ATP5PB and ATP5PF and ATP5ME) or (ATP5MG and NSF and ATP5MC1 and ATP5PB and ATP5PD and ATP5MF and ATP5PF and ATP5ME) or (ATP5MG and NSF and ATP5PD and ATP5MC2 and ATP5PB and ATP5PF and ATP5MF and ATP5ME) or (ATP5MG and NSF and ATP5MC1 and ATP5PD and ATP5MF and ATP5PF and ATP5ME and ATP5PB) or (NSF and ATP5PD and ATP5ME and ATP5MC3 and ATP5PB and ATP5MG and ATP5MF and ATP5PF) or (ATP5MC2 and NSF and ATP5MF and ATP5PB and ATP5PD and ATP5ME and ATP5MG and ATP5PF) or (NSF and ATP5MF and ATP5PB and ATP5PD and ATP5ME and ATP5MG and ATP5MC3 and ATP5PF) or (ATP5MC3 and ATP5MG and NSF and ATP5PD and ATP5MF and ATP5PF and ATP5PB and ATP5ME) or (NSF and ATP5PB and ATP5PD and ATP5PF and ATP5ME and ATP5MG and ATP5MC3 and ATP5MF) or (ATP5MG and NSF and ATP5PD and ATP5PF and ATP5PB and ATP5MF and ATP5MC3 and ATP5ME) or (NSF and ATP5PB and ATP5PF and ATP5PD and ATP5ME and ATP5MC3 and ATP5MG and ATP5MF) or (NSF and ATP5PB and ATP5PD and ATP5ME and ATP5MC3 and ATP5MG and ATP5MF and ATP5PF) or (NSF and ATP5PF and ATP5PD and ATP5MC1 and ATP5ME and ATP5PB and ATP5MG and ATP5MF) or (ATP5MG and NSF and ATP5MC1 and ATP5PD and ATP5PB and ATP5PF and ATP5MF and ATP5ME) or (ATP5MG and NSF and ATP5PD and ATP5PB and ATP5PF and ATP5MF and ATP5MC1 and ATP5ME) or (ATP5MC3 and NSF and ATP5PB and ATP5PD and ATP5ME and ATP5MG and ATP5MF and ATP5PF) or (ATP5MG and NSF and ATP5PD and ATP5MF and ATP5PF and ATP5MC1 and ATP5ME and ATP5PB) or (ATP5MG and NSF and ATP5MC1 and ATP5PD and ATP5MF and ATP5PF and ATP5PB and ATP5ME) or (ATP5MG and NSF and ATP5PD and ATP5MF and ATP5PF and ATP5ME and ATP5MC3 and ATP5PB) or (ATP5MG and ATP5MC2 and NSF and ATP5PD and ATP5PB and ATP5PF and ATP5MF and ATP5ME) or (ATP5MG and ATP5MC2 and NSF and ATP5PD and ATP5PF and ATP5MF and ATP5PB and ATP5ME) or (ATP5MG and NSF and ATP5MC1 and ATP5PF and ATP5PB and ATP5PD and ATP5MF and ATP5ME) or (ATP5MG and NSF and ATP5MC1 and ATP5PD and ATP5PB and ATP5PF and ATP5MF and ATP5ME) or (ATP5MG and NSF and ATP5PD and ATP5MF and ATP5MC2 and ATP5PB and ATP5PF and ATP5ME) or (NSF and ATP5PB and ATP5PD and ATP5ME and ATP5MG and ATP5MF and ATP5PF and ATP5MC3) or (ATP5MG and NSF and ATP5MC1 and ATP5MF and ATP5PB and ATP5PD and ATP5PF and ATP5ME) or (ATP5MG and NSF and ATP5PD and ATP5PB and ATP5PF and ATP5MF and ATP5ME and ATP5MC3) or (ATP5MG and NSF and ATP5PD and ATP5MF and ATP5PF and ATP5PB and ATP5MC1 and ATP5ME) or (NSF and ATP5PB and ATP5PD and ATP5PF and ATP5ME and ATP5MG and ATP5MC2 and ATP5MF) or (ATP5MC3 and NSF and ATP5PB and ATP5PD and ATP5ME and ATP5MG and ATP5PF and ATP5MF) or (NSF and ATP5PD and ATP5ME and ATP5PB and ATP5MG and ATP5MC2 and ATP5MF and ATP5PF) or (ATP5MG and ATP5MC2 and NSF and ATP5PD and ATP5MF and ATP5PB and ATP5PF and ATP5ME) or (ATP5MC2 and NSF and ATP5MF and ATP5PD and ATP5ME and ATP5PB and ATP5MG and ATP5PF) or (ATP5MG and NSF and ATP5PD and ATP5MF and ATP5MC2 and ATP5PB and ATP5PF and ATP5ME) or (ATP5MG and NSF and ATP5PD and ATP5PB and ATP5MF and ATP5PF and ATP5MC1 and ATP5ME) or (ATP5MC3 and ATP5MG and NSF and ATP5PD and ATP5PB and ATP5MF and ATP5PF and ATP5ME) or (NSF and ATP5PF and ATP5PB and ATP5PD and ATP5ME and ATP5MG and ATP5MF and ATP5MC3) or (ATP5MC3 and NSF and ATP5PD and ATP5ME and ATP5PB and ATP5MG and ATP5MF and ATP5PF) or (ATP5MC2 and NSF and ATP5PB and ATP5PD and ATP5ME and ATP5MG and ATP5PF and ATP5MF) or (ATP5MG and NSF and ATP5PD and ATP5MF and ATP5PB and ATP5PF and ATP5MC1 and ATP5ME) or (NSF and ATP5PD and ATP5MC1 and ATP5ME and ATP5PB and ATP5MG and ATP5PF and ATP5MF) or (ATP5MC3 and NSF and ATP5MF and ATP5PB and ATP5PD and ATP5ME and ATP5MG and ATP5PF) or (ATP5MC2 and NSF and ATP5PB and ATP5PD and ATP5ME and ATP5MG and ATP5MF and ATP5PF) or (NSF and ATP5PB and ATP5PD and ATP5ME and ATP5MG and ATP5MF and ATP5PF and ATP5MC3) or (ATP5MG and NSF and ATP5PD and ATP5MF and ATP5PB and ATP5PF and ATP5ME and ATP5MC3) or (ATP5MC3 and NSF and ATP5PF and ATP5PD and ATP5ME and ATP5PB and ATP5MG and ATP5MF) or (ATP5MG and NSF and ATP5PD and ATP5PB and ATP5MF and ATP5PF and ATP5MC1 and ATP5ME) or (ATP5MG and NSF and ATP5PD and ATP5PF and ATP5MF and ATP5MC2 and ATP5PB and ATP5ME) or (ATP5MG and NSF and ATP5MC1 and ATP5PD and ATP5MF and ATP5PF and ATP5ME and ATP5PB) or (NSF and ATP5PB and ATP5PD and ATP5ME and ATP5MG and ATP5MC2 and ATP5MF and ATP5PF) or (NSF and ATP5MF and ATP5PF and ATP5PB and ATP5PD and ATP5MC1 and ATP5ME and ATP5MG) or (NSF and ATP5PF and ATP5PD and ATP5ME and ATP5PB and ATP5MG and ATP5MF and ATP5MC3) or (ATP5MC3 and NSF and ATP5MF and ATP5PB and ATP5PD and ATP5ME and ATP5MG and ATP5PF) or (ATP5MG and ATP5MC2 and NSF and ATP5PD and ATP5PF and ATP5MF and ATP5ME and ATP5PB) or (NSF and ATP5MF and ATP5PD and ATP5ME and ATP5PB and ATP5MG and ATP5PF and ATP5MC3) or (ATP5MG and NSF and ATP5PD and ATP5MF and ATP5PB and ATP5PF and ATP5MC3 and ATP5ME) or (ATP5MG and NSF and ATP5PD and ATP5MF and ATP5PB and ATP5PF and ATP5MC1 and ATP5ME) or (ATP5MG and ATP5MC2 and NSF and ATP5PD and ATP5PB and ATP5MF and ATP5PF and ATP5ME) or (ATP5MC3 and ATP5MG and NSF and ATP5PD and ATP5MF and ATP5PB and ATP5PF and ATP5ME) or (ATP5MG and NSF and ATP5PD and ATP5PF and ATP5MF and ATP5ME and ATP5MC3 and ATP5PB) or (ATP5MC2 and NSF and ATP5PD and ATP5PF and ATP5ME and ATP5PB and ATP5MG and ATP5MF) or (ATP5MC2 and NSF and ATP5MF and ATP5PB and ATP5PF and ATP5PD and ATP5ME and ATP5MG) or (ATP5MC3 and NSF and ATP5PD and ATP5ME and ATP5PB and ATP5MG and ATP5PF and ATP5MF) or (NSF and ATP5PF and ATP5PB and ATP5PD and ATP5ME and ATP5MC3 and ATP5MG and ATP5MF) or (NSF and ATP5PF and ATP5PD and ATP5ME and ATP5MC3 and ATP5PB and ATP5MG and ATP5MF) or (ATP5MG and NSF and ATP5PD and ATP5MF and ATP5MC3 and ATP5PF and ATP5ME and ATP5PB) or (ATP5MG and NSF and ATP5MC1 and ATP5PF and ATP5PD and ATP5MF and ATP5ME and ATP5PB) or (ATP5MG and NSF and ATP5PD and ATP5PB and ATP5MF and ATP5MC1 and ATP5PF and ATP5ME) or (ATP5MG and NSF and ATP5PD and ATP5PF and ATP5MF and ATP5ME and ATP5MC3 and ATP5PB) or (ATP5MC3 and ATP5MG and NSF and ATP5PD and ATP5MF and ATP5PB and ATP5PF and ATP5ME) or (ATP5MG and NSF and ATP5MC1 and ATP5PB and ATP5PD and ATP5MF and ATP5PF and ATP5ME) or (ATP5MG and NSF and ATP5PD and ATP5MF and ATP5PB and ATP5MC1 and ATP5PF and ATP5ME) or (NSF and ATP5MF and ATP5PD and ATP5ME and ATP5PB and ATP5MG and ATP5PF and ATP5MC3) or (NSF and ATP5PB and ATP5PD and ATP5ME and ATP5MG and ATP5MC3 and ATP5MF and ATP5PF) or (ATP5MG and ATP5MC2 and NSF and ATP5PD and ATP5MF and ATP5PF and ATP5ME and ATP5PB) or (ATP5MG and NSF and ATP5PD and ATP5PB and ATP5PF and ATP5MF and ATP5ME and ATP5MC3) or (ATP5MC3 and NSF and ATP5MF and ATP5PF and ATP5PD and ATP5ME and ATP5PB and ATP5MG) or (NSF and ATP5PB and ATP5PF and ATP5PD and ATP5ME and ATP5MG and ATP5MC3 and ATP5MF) or (ATP5MG and NSF and ATP5PD and ATP5MF and ATP5PF and ATP5MC3 and ATP5ME and ATP5PB) or (ATP5MC3 and ATP5MG and NSF and ATP5PD and ATP5PB and ATP5MF and ATP5PF and ATP5ME) or (ATP5MG and NSF and ATP5MC1 and ATP5PD and ATP5PF and ATP5MF and ATP5ME and ATP5PB) or (NSF and ATP5MF and ATP5PB and ATP5PD and ATP5ME and ATP5MG and ATP5MC3 and ATP5PF) or (ATP5MG and NSF and ATP5PD and ATP5PB and ATP5MF and ATP5MC3 and ATP5PF and ATP5ME) or (ATP5MG and NSF and ATP5PD and ATP5MF and ATP5PF and ATP5MC3 and ATP5ME and ATP5PB) or (ATP5MG and NSF and ATP5MC1 and ATP5PF and ATP5MF and ATP5PD and ATP5ME and ATP5PB) or (ATP5MC2 and NSF and ATP5PB and ATP5PD and ATP5ME and ATP5MG and ATP5MF and ATP5PF) or (ATP5MG and ATP5MC2 and NSF and ATP5PD and ATP5MF and ATP5PB and ATP5PF and ATP5ME) or (NSF and ATP5PB and ATP5PD and ATP5ME and ATP5MG and ATP5MC2 and ATP5MF and ATP5PF) or (NSF and ATP5PB and ATP5PD and ATP5ME and ATP5MC3 and ATP5MG and ATP5PF and ATP5MF) or (ATP5MG and NSF and ATP5PD and ATP5MF and ATP5PF and ATP5MC1 and ATP5ME and ATP5PB) or (ATP5MG and NSF and ATP5PD and ATP5MF and ATP5PF and ATP5ME and ATP5MC3 and ATP5PB) or (ATP5MG and NSF and ATP5PD and ATP5MF and ATP5MC2 and ATP5PB and ATP5PF and ATP5ME) or (NSF and ATP5PB and ATP5PD and ATP5ME and ATP5MC3 and ATP5MG and ATP5MF and ATP5PF) or (ATP5MG and NSF and ATP5PD and ATP5PB and ATP5PF and ATP5MF and ATP5ME and ATP5MC3) or (ATP5MG and NSF and ATP5MC1 and ATP5PD and ATP5MF and ATP5PB and ATP5PF and ATP5ME) or (ATP5MG and NSF and ATP5PD and ATP5MF and ATP5PF and ATP5ME and ATP5MC3 and ATP5PB) or (ATP5MG and NSF and ATP5PD and ATP5MF and ATP5PB and ATP5MC2 and ATP5PF and ATP5ME) or (NSF and ATP5PD and ATP5MC1 and ATP5ME and ATP5PB and ATP5MG and ATP5MF and ATP5PF) or (ATP5MG and ATP5MC2 and NSF and ATP5PD and ATP5PB and ATP5MF and ATP5PF and ATP5ME) or (ATP5MC3 and NSF and ATP5PB and ATP5PD and ATP5PF and ATP5ME and ATP5MG and ATP5MF) or (NSF and ATP5MF and ATP5PB and ATP5PD and ATP5ME and ATP5MC3 and ATP5MG and ATP5PF) or (NSF and ATP5PD and ATP5MC1 and ATP5ME and ATP5PB and ATP5MG and ATP5MF and ATP5PF) or (NSF and ATP5MF and ATP5PB and ATP5PD and ATP5MC1 and ATP5ME and ATP5MG and ATP5PF) or (ATP5MG and NSF and ATP5MC1 and ATP5PD and ATP5MF and ATP5PB and ATP5PF and ATP5ME) or (ATP5MG and NSF and ATP5MC1 and ATP5PD and ATP5PB and ATP5PF and ATP5MF and ATP5ME) or (ATP5MC3 and NSF and ATP5MF and ATP5PF and ATP5PB and ATP5PD and ATP5ME and ATP5MG) or (ATP5MG and NSF and ATP5PD and ATP5MF and ATP5PF and ATP5ME and ATP5MC3 and ATP5PB) or (ATP5MG and NSF and ATP5MC1 and ATP5PD and ATP5PB and ATP5MF and ATP5PF and ATP5ME) or (ATP5MG and NSF and ATP5PD and ATP5PB and ATP5MF and ATP5PF and ATP5MC1 and ATP5ME) or (ATP5MC3 and ATP5MG and NSF and ATP5PD and ATP5MF and ATP5PB and ATP5PF and ATP5ME) or (ATP5MG and NSF and ATP5PD and ATP5PB and ATP5MF and ATP5PF and ATP5ME and ATP5MC3) or (NSF and ATP5PB and ATP5PF and ATP5PD and ATP5ME and ATP5MG and ATP5MC2 and ATP5MF) or (ATP5MC3 and NSF and ATP5PB and ATP5PD and ATP5PF and ATP5ME and ATP5MG and ATP5MF) or (ATP5MC2 and NSF and ATP5MF and ATP5PF and ATP5PB and ATP5PD and ATP5ME and ATP5MG) or (ATP5MG and ATP5MC2 and NSF and ATP5PD and ATP5PF and ATP5MF and ATP5ME and ATP5PB) or (NSF and ATP5MF and ATP5PB and ATP5PD and ATP5ME and ATP5MC3 and ATP5MG and ATP5PF) or (ATP5MG and NSF and ATP5PD and ATP5PB and ATP5MF and ATP5PF and ATP5MC1 and ATP5ME) or (ATP5MC2 and NSF and ATP5PB and ATP5PD and ATP5ME and ATP5MG and ATP5PF and ATP5MF) or (ATP5MG and NSF and ATP5PD and ATP5MF and ATP5PB and ATP5PF and ATP5MC1 and ATP5ME) or (ATP5MG and NSF and ATP5MC1 and ATP5PD and ATP5MF and ATP5PB and ATP5PF and ATP5ME) or (ATP5MG and NSF and ATP5PD and ATP5MF and ATP5MC2 and ATP5PF and ATP5ME and ATP5PB) or (ATP5MC3 and NSF and ATP5PB and ATP5PD and ATP5ME and ATP5MG and ATP5PF and ATP5MF) or (ATP5MG and NSF and ATP5PD and ATP5MF and ATP5MC2 and ATP5PF and ATP5ME and ATP5PB) or (NSF and ATP5PB and ATP5PD and ATP5MC1 and ATP5ME and ATP5MG and ATP5MF and ATP5PF) or (ATP5MG and NSF and ATP5PD and ATP5MF and ATP5PB and ATP5PF and ATP5ME and ATP5MC3) or (ATP5MG and NSF and ATP5PD and ATP5MF and ATP5MC2 and ATP5PB and ATP5PF and ATP5ME) or (NSF and ATP5PD and ATP5PF and ATP5ME and ATP5PB and ATP5MG and ATP5MC2 and ATP5MF) or (ATP5MG and ATP5MC2 and NSF and ATP5PD and ATP5PB and ATP5PF and ATP5MF and ATP5ME) or (ATP5MG and NSF and ATP5PD and ATP5PB and ATP5PF and ATP5MF and ATP5ME and ATP5MC3) or (ATP5MG and NSF and ATP5PD and ATP5MF and ATP5MC3 and ATP5PF and ATP5ME and ATP5PB) or (ATP5MG and ATP5MC2 and NSF and ATP5PD and ATP5PF and ATP5PB and ATP5MF and ATP5ME) or (NSF and ATP5PB and ATP5PD and ATP5ME and ATP5MG and ATP5PF and ATP5MC3 and ATP5MF) or (ATP5MG and NSF and ATP5PD and ATP5PF and ATP5MF and ATP5PB and ATP5ME and ATP5MC3) or (NSF and ATP5PD and ATP5ME and ATP5PB and ATP5MG and ATP5MC3 and ATP5MF and ATP5PF) or (NSF and ATP5PD and ATP5MC1 and ATP5ME and ATP5PB and ATP5MG and ATP5PF and ATP5MF) or (ATP5MG and NSF and ATP5PD and ATP5PB and ATP5PF and ATP5MF and ATP5ME and ATP5MC3) or (ATP5MG and NSF and ATP5PD and ATP5PB and ATP5MC2 and ATP5PF and ATP5MF and ATP5ME) or (ATP5MC3 and NSF and ATP5PD and ATP5ME and ATP5PB and ATP5MG and ATP5MF and ATP5PF) or (ATP5MG and NSF and ATP5MC1 and ATP5PB and ATP5PD and ATP5PF and ATP5MF and ATP5ME) or (ATP5MC2 and NSF and ATP5PF and ATP5PB and ATP5PD and ATP5ME and ATP5MG and ATP5MF) or (ATP5MG and NSF and ATP5PD and ATP5PF and ATP5MF and ATP5MC3 and ATP5ME and ATP5PB) or (NSF and ATP5PB and ATP5PD and ATP5MC1 and ATP5ME and ATP5MG and ATP5PF and ATP5MF) or (ATP5MC3 and NSF and ATP5MF and ATP5PB and ATP5PF and ATP5PD and ATP5ME and ATP5MG) or (ATP5MG and NSF and ATP5PD and ATP5PB and ATP5PF and ATP5MF and ATP5MC3 and ATP5ME) or (ATP5MG and NSF and ATP5MC1 and ATP5PD and ATP5MF and ATP5PF and ATP5ME and ATP5PB) or (NSF and ATP5MF and ATP5PB and ATP5PD and ATP5ME and ATP5MG and ATP5MC2 and ATP5PF) or (ATP5MG and NSF and ATP5PD and ATP5PB and ATP5MF and ATP5MC2 and ATP5PF and ATP5ME) or (ATP5MG and NSF and ATP5PD and ATP5MF and ATP5PB and ATP5PF and ATP5MC1 and ATP5ME) or (ATP5MG and ATP5MC2 and NSF and ATP5PD and ATP5MF and ATP5PF and ATP5ME and ATP5PB) or (ATP5MG and NSF and ATP5MC1 and ATP5MF and ATP5PD and ATP5PF and ATP5ME and ATP5PB) or (NSF and ATP5PF and ATP5PD and ATP5ME and ATP5PB and ATP5MG and ATP5MC2 and ATP5MF)or (ATP5MG and NSF and ATP5PD and ATP5MF and ATP5MC2 and ATP5PB and ATP5PF and ATP5ME) or (ATP5MC3 and ATP5MG and NSF and ATP5PD and ATP5PB and ATP5PF and ATP5MF and ATP5ME) or (ATP5MG and NSF and ATP5MC1 and ATP5PB and ATP5PF and ATP5PD and ATP5MF and ATP5ME) or (ATP5MG and NSF and ATP5PD and ATP5MF and ATP5MC1 and ATP5PF and ATP5ME and ATP5PB) or (ATP5MC3 and ATP5MG and NSF and ATP5PD and ATP5MF and ATP5PF and ATP5ME and ATP5PB) or (NSF and ATP5PB and ATP5PD and ATP5ME and ATP5MG and ATP5MC2 and ATP5MF and ATP5PF) or (ATP5MC3 and ATP5MG and NSF and ATP5PD and ATP5PF and ATP5MF and ATP5ME and ATP5PB) or (ATP5MG and NSF and ATP5PD and ATP5MF and ATP5MC3 and ATP5PF and ATP5ME and ATP5PB) or (ATP5MG and NSF and ATP5PD and ATP5PB and ATP5MF and ATP5MC3 and ATP5PF and ATP5ME) or (ATP5MG and NSF and ATP5PD and ATP5PF and ATP5MF and ATP5ME and ATP5MC3 and ATP5PB) or (ATP5MG and NSF and ATP5PD and ATP5MF and ATP5PB and ATP5PF and ATP5ME and ATP5MC3) or (NSF and ATP5PB and ATP5PD and ATP5ME and ATP5MG and ATP5MF and ATP5PF and ATP5MC3) or (NSF and ATP5MF and ATP5PB and ATP5PD and ATP5PF and ATP5ME and ATP5MG and ATP5MC2) or (ATP5MG and NSF and ATP5MC1 and ATP5PD and ATP5MF and ATP5PF and ATP5ME and ATP5PB) or (NSF and ATP5PB and ATP5PD and ATP5PF and ATP5MC1 and ATP5ME and ATP5MG and ATP5MF) or (ATP5MG and NSF and ATP5MC1 and ATP5PD and ATP5PB and ATP5MF and ATP5PF and ATP5ME) or (ATP5MG and NSF and ATP5PD and ATP5MF and ATP5PF and ATP5MC2 and ATP5ME and ATP5PB) or (ATP5MG and NSF and ATP5MC1 and ATP5PD and ATP5PB and ATP5MF and ATP5PF and ATP5ME) or (NSF and ATP5PB and ATP5PD and ATP5PF and ATP5ME and ATP5MC3 and ATP5MG and ATP5MF) or (NSF and ATP5PD and ATP5ME and ATP5MC3 and ATP5PB and ATP5MG and ATP5MF and ATP5PF) or (ATP5MG and NSF and ATP5MC1 and ATP5PD and ATP5MF and ATP5PF and ATP5ME and ATP5PB) or (NSF and ATP5PB and ATP5PF and ATP5PD and ATP5ME and ATP5MG and ATP5MF and ATP5MC3) or (ATP5MG and NSF and ATP5PD and ATP5MC2 and ATP5PB and ATP5MF and ATP5PF and ATP5ME) or (NSF and ATP5PD and ATP5ME and ATP5MC3 and ATP5PB and ATP5MG and ATP5PF and ATP5MF) or (ATP5MG and NSF and ATP5PD and ATP5MF and ATP5PB and ATP5MC3 and ATP5PF and ATP5ME) or (ATP5MC3 and ATP5MG and NSF and ATP5PD and ATP5MF and ATP5PB and ATP5PF and ATP5ME) or (ATP5MG and NSF and ATP5PD and ATP5PB and ATP5MF and ATP5MC3 and ATP5PF and ATP5ME) or (ATP5MC2 and NSF and ATP5MF and ATP5PD and ATP5PF and ATP5ME and ATP5PB and ATP5MG) or (ATP5MG and NSF and ATP5PD and ATP5MF and ATP5PB and ATP5MC3 and ATP5PF and ATP5ME) or (NSF and ATP5PB and ATP5PD and ATP5ME and ATP5MC3 and ATP5MG and ATP5MF and ATP5PF) or (ATP5MC3 and ATP5MG and NSF and ATP5PD and ATP5MF and ATP5PB and ATP5PF and ATP5ME) or (ATP5MG and NSF and ATP5PD and ATP5MF and ATP5PF and ATP5MC1 and ATP5ME and ATP5PB) or (ATP5MG and NSF and ATP5PD and ATP5MF and ATP5PB and ATP5PF and ATP5MC1 and ATP5ME)or (NSF and ATP5PB and ATP5PD and ATP5MC1 and ATP5ME and ATP5MG and ATP5PF and ATP5MF) or (ATP5MG and NSF and ATP5PD and ATP5MF and ATP5PB and ATP5PF and ATP5MC1 and ATP5ME) or (ATP5MG and ATP5MC2 and NSF and ATP5PD and ATP5MF and ATP5PF and ATP5ME and ATP5PB) or (ATP5MG and NSF and ATP5PD and ATP5MF and ATP5MC3 and ATP5PF and ATP5ME and ATP5PB) or (ATP5MG and NSF and ATP5PD and ATP5MF and ATP5PB and ATP5MC2 and ATP5PF and ATP5ME) or (ATP5MG and NSF and ATP5PD and ATP5MF and ATP5MC2 and ATP5PF and ATP5ME and ATP5PB) or (ATP5MG and NSF and ATP5PD and ATP5PB and ATP5PF and ATP5MF and ATP5MC3 and ATP5ME) or (ATP5MG and ATP5MC2 and NSF and ATP5PD and ATP5PB and ATP5PF and ATP5MF and ATP5ME) or (ATP5MC3 and ATP5MG and NSF and ATP5PD and ATP5MF and ATP5PB and ATP5PF and ATP5ME) or (ATP5MC3 and NSF and ATP5PF and ATP5PB and ATP5PD and ATP5ME and ATP5MG and ATP5MF) or (NSF and ATP5PD and ATP5ME and ATP5MC3 and ATP5PB and ATP5MG and ATP5MF and ATP5PF) or (ATP5MC2 and NSF and ATP5PB and ATP5PF and ATP5PD and ATP5ME and ATP5MG and ATP5MF)or (ATP5MG and NSF and ATP5MC1 and ATP5MF and ATP5PD and ATP5PF and ATP5ME and ATP5PB) or (ATP5MC3 and NSF and ATP5MF and ATP5PB and ATP5PD and ATP5ME and ATP5MG and ATP5PF) or (NSF and ATP5MF and ATP5PB and ATP5PD and ATP5ME and ATP5MG and ATP5MC2 and ATP5PF) or (ATP5MG and NSF and ATP5MC1 and ATP5MF and ATP5PB and ATP5PD and ATP5PF and ATP5ME) or (ATP5MG and NSF and ATP5MC1 and ATP5MF and ATP5PB and ATP5PD and ATP5PF and ATP5ME) or (ATP5MG and NSF and ATP5MC1 and ATP5PD and ATP5MF and ATP5PB and ATP5PF and ATP5ME) or (ATP5MC3 and NSF and ATP5MF and ATP5PD and ATP5ME and ATP5PB and ATP5MG and ATP5PF) or (ATP5MC2 and NSF and ATP5PB and ATP5PF and ATP5PD and ATP5ME and ATP5MG and ATP5MF) or (ATP5MC3 and NSF and ATP5PB and ATP5PD and ATP5ME and ATP5MG and ATP5MF and ATP5PF) or (NSF and ATP5PD and ATP5MC1 and ATP5ME and ATP5PB and ATP5MG and ATP5MF and ATP5PF) or (ATP5MG and NSF and ATP5MC1 and ATP5PB and ATP5PD and ATP5MF and ATP5PF and ATP5ME) or (NSF and ATP5PB and ATP5PD and ATP5ME and ATP5MG and ATP5MC2 and ATP5PF and ATP5MF) or (NSF and ATP5PD and ATP5ME and ATP5MC3 and ATP5PB and ATP5MG and ATP5PF and ATP5MF) or (ATP5MC2 and NSF and ATP5PB and ATP5PD and ATP5ME and ATP5MG and ATP5MF and ATP5PF) or (NSF and ATP5MF and ATP5PF and ATP5PB and ATP5PD and ATP5ME and ATP5MG and ATP5MC2) or (NSF and ATP5PB and ATP5PD and ATP5MC1 and ATP5ME and ATP5MG and ATP5MF and ATP5PF) or (NSF and ATP5PB and ATP5PD and ATP5ME and ATP5MG and ATP5MF and ATP5PF and ATP5MC3) or (NSF and ATP5PF and ATP5PD and ATP5MC1 and ATP5ME and ATP5PB and ATP5MG and ATP5MF) or (ATP5MG and NSF and ATP5MC1 and ATP5PD and ATP5PF and ATP5MF and ATP5ME and ATP5PB) or (ATP5MG and NSF and ATP5PD and ATP5MF and ATP5PB and ATP5MC3 and ATP5PF and ATP5ME) or (ATP5MG and NSF and ATP5MC1 and ATP5PD and ATP5PF and ATP5PB and ATP5MF and ATP5ME) or (ATP5MG and NSF and ATP5PD and ATP5MF and ATP5PB and ATP5MC2 and ATP5PF and ATP5ME) or (ATP5MC2 and NSF and ATP5PB and ATP5PD and ATP5PF and ATP5ME and ATP5MG and ATP5MF) or (ATP5MG and NSF and ATP5MC1 and ATP5MF and ATP5PD and ATP5PF and ATP5ME and ATP5PB) or (ATP5MC3 and ATP5MG and NSF and ATP5PD and ATP5PB and ATP5PF and ATP5MF and ATP5ME) or (ATP5MG and NSF and ATP5PD and ATP5PB and ATP5PF and ATP5MF and ATP5MC1 and ATP5ME) or (ATP5MC3 and ATP5MG and NSF and ATP5PD and ATP5PB and ATP5MF and ATP5PF and ATP5ME) or (ATP5MC2 and NSF and ATP5PD and ATP5ME and ATP5PB and ATP5MG and ATP5MF and ATP5PF) or (ATP5MG and NSF and ATP5PD and ATP5PF and ATP5MF and ATP5MC1 and ATP5ME and ATP5PB) or (NSF and ATP5PD and ATP5ME and ATP5PB and ATP5MG and ATP5MF and ATP5PF and ATP5MC3) or (ATP5MG and NSF and ATP5PD and ATP5MF and ATP5PF and ATP5ME and ATP5MC3 and ATP5PB) or (ATP5MG and ATP5MC2 and NSF and ATP5PD and ATP5MF and ATP5PB and ATP5PF and ATP5ME) or (ATP5MC3 and ATP5MG and NSF and ATP5PD and ATP5MF and ATP5PF and ATP5ME and ATP5PB) or (NSF and ATP5PB and ATP5PD and ATP5PF and ATP5MC1 and ATP5ME and ATP5MG and ATP5MF) or (ATP5MG and NSF and ATP5PD and ATP5PB and ATP5MF and ATP5PF and ATP5MC3 and ATP5ME) or (ATP5MG and NSF and ATP5MC1 and ATP5PD and ATP5PB and ATP5MF and ATP5PF and ATP5ME) or (ATP5MG and ATP5MC2 and NSF and ATP5PD and ATP5MF and ATP5PB and ATP5PF and ATP5ME) or (ATP5MG and NSF and ATP5PD and ATP5MF and ATP5PB and ATP5MC2 and ATP5PF and ATP5ME) or (NSF and ATP5MF and ATP5PB and ATP5PF and ATP5PD and ATP5MC1 and ATP5ME and ATP5MG) or (ATP5MG and NSF and ATP5MC1 and ATP5PB and ATP5PD and ATP5PF and ATP5MF and ATP5ME) or (ATP5MG and NSF and ATP5PD and ATP5PB and ATP5MF and ATP5PF and ATP5ME and ATP5MC3) or (ATP5MC3 and ATP5MG and NSF and ATP5PD and ATP5PB and ATP5MF and ATP5PF and ATP5ME) or (ATP5MG and NSF and ATP5PD and ATP5MC2 and ATP5PF and ATP5MF and ATP5ME and ATP5PB) or (ATP5MG and NSF and ATP5MC1 and ATP5MF and ATP5PB and ATP5PD and ATP5PF and ATP5ME) or (ATP5MG and NSF and ATP5MC1 and ATP5MF and ATP5PB and ATP5PD and ATP5PF and ATP5ME) or (ATP5MG and NSF and ATP5PD and ATP5MF and ATP5MC2 and ATP5PF and ATP5ME and ATP5PB) or (ATP5MG and NSF and ATP5PD and ATP5MF and ATP5PB and ATP5PF and ATP5ME and ATP5MC3) or (ATP5MC3 and ATP5MG and NSF and ATP5PD and ATP5MF and ATP5PF and ATP5ME and ATP5PB) or (ATP5MC2 and NSF and ATP5PB and ATP5PD and ATP5ME and ATP5MG and ATP5PF and ATP5MF) or (NSF and ATP5MF and ATP5PB and ATP5PD and ATP5PF and ATP5MC1 and ATP5ME and ATP5MG) or (NSF and ATP5MF and ATP5PD and ATP5PF and ATP5ME and ATP5PB and ATP5MG and ATP5MC3) or (ATP5MG and NSF and ATP5PD and ATP5MF and ATP5PB and ATP5PF and ATP5ME and ATP5MC3) or (ATP5MG and NSF and ATP5PD and ATP5PB and ATP5MF and ATP5MC2 and ATP5PF and ATP5ME) or (ATP5MG and NSF and ATP5PD and ATP5MF and ATP5PF and ATP5MC1 and ATP5ME and ATP5PB) or (ATP5MG and NSF and ATP5PD and ATP5MF and ATP5PB and ATP5MC3 and ATP5PF and ATP5ME) or (ATP5MC3 and ATP5MG and NSF and ATP5PD and ATP5PF and ATP5MF and ATP5ME and ATP5PB) or (ATP5MC3 and ATP5MG and NSF and ATP5PD and ATP5MF and ATP5PB and ATP5PF and ATP5ME) or (ATP5MG and ATP5MC2 and NSF and ATP5PD and ATP5MF and ATP5PF and ATP5ME and ATP5PB) or (ATP5MC3 and NSF and ATP5PB and ATP5PD and ATP5PF and ATP5ME and ATP5MG and ATP5MF) or (ATP5MC3 and NSF and ATP5PB and ATP5PD and ATP5ME and ATP5MG and ATP5MF and ATP5PF) or (NSF and ATP5MF and ATP5PB and ATP5PD and ATP5ME and ATP5MG and ATP5MC2 and ATP5PF) or (NSF and ATP5PB and ATP5PD and ATP5PF and ATP5ME and ATP5MC3 and ATP5MG and ATP5MF) or (ATP5MG and NSF and ATP5PD and ATP5MF and ATP5PB and ATP5PF and ATP5ME and ATP5MC3) or (ATP5MG and ATP5MC2 and NSF and ATP5PD and ATP5MF and ATP5PF and ATP5ME and ATP5PB) or (ATP5MG and NSF and ATP5PD and ATP5PB and ATP5MF and ATP5PF and ATP5ME and ATP5MC3) or (NSF and ATP5MF and ATP5PB and ATP5PD and ATP5PF and ATP5MC1 and ATP5ME and ATP5MG) or (ATP5MC2 and NSF and ATP5PB and ATP5PD and ATP5PF and ATP5ME and ATP5MG and ATP5MF) or (ATP5MG and NSF and ATP5PD and ATP5MC2 and ATP5PF and ATP5MF and ATP5ME and ATP5PB) or (ATP5MG and NSF and ATP5MC1 and ATP5PD and ATP5PB and ATP5MF and ATP5PF and ATP5ME) or (ATP5MG and ATP5MC2 and NSF and ATP5PD and ATP5PB and ATP5MF and ATP5PF and ATP5ME) or (NSF and ATP5MF and ATP5PB and ATP5PD and ATP5ME and ATP5MG and ATP5MC2 and ATP5PF) or (ATP5MC3 and NSF and ATP5PF and ATP5PD and ATP5ME and ATP5PB and ATP5MG and ATP5MF) or (ATP5MG and NSF and ATP5MC1 and ATP5PB and ATP5PD and ATP5PF and ATP5MF and ATP5ME) or (ATP5MG and NSF and ATP5MC1 and ATP5PD and ATP5MF and ATP5PB and ATP5PF and ATP5ME) or (ATP5MG and NSF and ATP5MC1 and ATP5PB and ATP5MF and ATP5PD and ATP5PF and ATP5ME) or (ATP5MG and NSF and ATP5PD and ATP5PB and ATP5PF and ATP5MF and ATP5MC1 and ATP5ME) or (ATP5MG and NSF and ATP5PD and ATP5MF and ATP5PB and ATP5PF and ATP5ME and ATP5MC3) or (ATP5MC2 and NSF and ATP5MF and ATP5PB and ATP5PD and ATP5PF and ATP5ME and ATP5MG) or (NSF and ATP5PF and ATP5PD and ATP5ME and ATP5PB and ATP5MG and ATP5MC2 and ATP5MF) or (ATP5MG and NSF and ATP5MC1 and ATP5MF and ATP5PD and ATP5PF and ATP5ME and ATP5PB) or (ATP5MG and NSF and ATP5PD and ATP5PB and ATP5MC2 and ATP5MF and ATP5PF and ATP5ME) or (ATP5MC3 and ATP5MG and NSF and ATP5PD and ATP5MF and ATP5PB and ATP5PF and ATP5ME) or (NSF and ATP5PD and ATP5ME and ATP5PB and ATP5MG and ATP5MF and ATP5MC3 and ATP5PF) or (ATP5MG and ATP5MC2 and NSF and ATP5PD and ATP5MF and ATP5PF and ATP5ME and ATP5PB) or (ATP5MC2 and NSF and ATP5PB and ATP5PD and ATP5ME and ATP5MG and ATP5MF and ATP5PF) or (NSF and ATP5MF and ATP5PB and ATP5PD and ATP5PF and ATP5ME and ATP5MG and ATP5MC3) or (ATP5MG and NSF and ATP5PD and ATP5PB and ATP5MF and ATP5MC3 and ATP5PF and ATP5ME) or (ATP5MC2 and NSF and ATP5PB and ATP5PD and ATP5ME and ATP5MG and ATP5MF and ATP5PF) or (NSF and ATP5PF and ATP5PD and ATP5ME and ATP5MC3 and ATP5PB and ATP5MG and ATP5MF) or (ATP5MC2 and NSF and ATP5MF and ATP5PF and ATP5PD and ATP5ME and ATP5PB and ATP5MG) or (NSF and ATP5PB and ATP5PD and ATP5ME and ATP5MG and ATP5MC2 and ATP5PF and ATP5MF) or (ATP5MG and NSF and ATP5MC1 and ATP5PD and ATP5PF and ATP5MF and ATP5ME and ATP5PB) or (ATP5MC2 and NSF and ATP5PD and ATP5ME and ATP5PB and ATP5MG and ATP5MF and ATP5PF) or (NSF and ATP5PB and ATP5PD and ATP5PF and ATP5ME and ATP5MG and ATP5MC3 and ATP5MF) or (NSF and ATP5MF and ATP5PB and ATP5PF and ATP5PD and ATP5ME and ATP5MG and ATP5MC2) or (NSF and ATP5MF and ATP5PD and ATP5PF and ATP5ME and ATP5PB and ATP5MG and ATP5MC2) or (NSF and ATP5PD and ATP5PF and ATP5MC1 and ATP5ME and ATP5PB and ATP5MG and ATP5MF) or (ATP5MC3 and ATP5MG and NSF and ATP5PD and ATP5MF and ATP5PB and ATP5PF and ATP5ME) or (ATP5MG and NSF and ATP5MC1 and ATP5PD and ATP5PF and ATP5MF and

Subsystem: Transport